A KEGG organism pathway
Organism: Thermofilum adornatum 1910b (Prokaryotes > Archaea > Thermoproteota > Thermofilum)
Projected from a reference pathway through KEGG orthologs, so not all of it need apply to this organism.

[Genes]
  N186_03850: proteasome subunit alpha [K03432; EC 3.4.25.1]
  N186_02545: proteasome subunit beta [K03433; EC 3.4.25.1]
  N186_02975: proteasome subunit beta [K03433; EC 3.4.25.1]

The pathway described above: Proteasome - Thermofilum adornatum 1910b
KEGG pathway thb03050
Class: Genetic Information Processing > Folding, sorting and degradation
